Cardiolipin Biosynthesis CL(14:0/22:5(7Z,10Z,13Z,16Z,19Z)/18:1(9Z)/20:3(11Z,14Z,17Z)) (SMP0221200, PW222893)

Organism: Homo sapiens
Category: Metabolite Pathway / Metabolic

Description:
Cardiolipin (CL) is an important component of the inner mitochondrial membrane where it constitutes about 20% of the total lipid composition. It is essential for the optimal function of numerous enzymes that are involved in mitochondrial energy metabolism (Wikipedia). Cardiolipin biosynthesis occurs mainly in the mitochondria, but there also exists an alternative synthesis route for CDP-diacylglycerol that takes place in the endoplasmic reticulum. This second route may supplement this pathway. All membrane-localized enzymes are coloured dark green in the image. First, dihydroxyacetone phosphate (or glycerone phosphate) from glycolysis is used by the cytosolic enzyme glycerol-3-phosphate dehydrogenase [NAD(+)] to synthesize sn-glycerol 3-phosphate. Second, the mitochondrial outer membrane enzyme glycerol-3-phosphate acyltransferase esterifies an acyl-group to the sn-1 position of sn-glycerol 3-phosphate to form 1-acyl-sn-glycerol 3-phosphate (lysophosphatidic acid or LPA). Third, the enzyme 1-acyl-sn-glycerol-3-phosphate acyltransferase converts LPA into phosphatidic acid (PA or 1,2-diacyl-sn-glycerol 3-phosphate) by esterifying an acyl-group to the sn-2 position of the glycerol backbone. PA is then transferred to the inner mitochondrial membrane to continue cardiolipin synthesis. Fourth, magnesium-dependent phosphatidate cytidylyltransferase catalyzes the conversion of PA into CDP-diacylglycerol. Fifth, CDP-diacylglycerol--glycerol-3-phosphate 3-phosphatidyltransferase synthesizes phosphatidylglycerophosphate (PGP). Sixth, phosphatidylglycerophosphatase and protein-tyrosine phosphatase dephosphorylates PGP to form phosphatidylglycerol (PG). Last, cardiolipin synthase catalyzes the synthesis of cardiolipin by transferring a phosphatidyl group from a second CDP-diacylglycerol to PG. It requires a divalent metal cation cofactor.

Reactions among these elements:
1. Dihydroxyacetone phosphate + NADH => Glycerol 3-phosphate + NAD; enzyme: Glycerol-3-phosphate dehydrogenase [NAD(+)], cytoplasmic (GPD1)
2. CDP-DG(14:0/18:1(9Z)) + Glycerol 3-phosphate => PGP(14:0/18:1(9Z)) + Cytidine monophosphate; enzyme: CDP-diacylglycerol--glycerol-3-phosphate 3-phosphatidyltransferase, mitochondrial
3. Tetradecanoyl-CoA  + Glycerol 3-phosphate => Coenzyme A + LysoPA(14:0/0:0); enzyme: Glycerol-3-phosphate acyltransferase (GPAM), glycerol-3-phosphate acyltransferase
4. LysoPA(14:0/0:0) + Oleoyl-CoA => Coenzyme A + PA(14:0/18:1(9Z)); enzyme: 1-Acyl-sn-glycerol-3-phosphate acyltransferase epsilon

Proteins:
Glycerol-3-phosphate dehydrogenase [NAD(+)], cytoplasmic (GPD1, P21695); 1-Acyl-sn-glycerol-3-phosphate acyltransferase epsilon (AGPAT5, Q9NUQ2); Phosphatidate cytidylyltransferase 2 (CDS2, O95674); CDP-diacylglycerol--glycerol-3-phosphate 3-phosphatidyltransferase, mitochondrial (PGS1, Q32NB8); Phosphatidylglycerophosphatase and protein-tyrosine phosphatase 1 (PTPMT1, Q8WUK0); Cardiolipin synthase (CRLS1, Q9UJA2); Glycerol-3-phosphate acyltransferase

Genes in the diagram:
GPAM

Metabolites:
CDP-DG(14:0/18:1(9Z)); Coenzyme A; Cytidine monophosphate; Cytidine triphosphate; Dihydroxyacetone phosphate; Glycerol 3-phosphate; Hydrogen Ion; LysoPA(14:0/0:0); NAD; NADH; Oleoyl-CoA; PA(14:0/18:1(9Z)); PG(16:0/16:0); PGP(14:0/18:1(9Z)); Phosphate; Pyrophosphate; Tetradecanoyl-CoA ; Water

References:
PMID 16678169, PMID 21173190, PMID 22409430, PMID 18238778, PMID 24549054, PMID 7772607, PMID 14702039, PMID 17974005